Pyrimidine metabolism in Shewanella woodyi ATCC 51908
Subsystem of KBase model GCF_000019525.1, a genome-scale metabolic model of Shewanella woodyi ATCC 51908. It holds 60 reactions and 47 genes.
The model file names no subsystems; reactions are grouped by the subsystem or pathway that their identifiers have in BiGG, VMH, KEGG or MetaCyc, so a group may be only a fragment of its pathway.

- ATP + CMP + H+ <-> ADP + CDP in the cytosol. ATP:CMP phosphotransferase (EC 2.7.4.14, 2.7.4.25), encoded by SWOO_RS11840. KEGG R00512.
- CDP + trdrd -> H2O + dCDP + trdox in the cytosol. 2'-Deoxycytidine diphosphate:oxidized-thioredoxin 2'-oxidoreductase (EC 1.17.4.1), encoded by SWOO_RS11800 or SWOO_RS11805. KEGG R02024.
- ATP + dCDP <-> ADP + dCTP in the cytosol. ATP:dCDP phosphotransferase (EC 2.7.4.6), encoded by SWOO_RS09160. KEGG R02326.
- dCTP + Cytidine <-> CMP + H+ + dCDP in the cytosol. dCTP:cytidine 5'-phosphotransferase (EC 2.7.1.48), encoded by SWOO_RS10140. KEGG R02371.
- ATP + H+ + dCMP <-> ADP + dCDP in the cytosol. ATP:dCMP phosphotransferase (EC 2.7.4.14, 2.7.4.25), encoded by SWOO_RS11840. KEGG R01665.
- Uridine + dCTP <-> H+ + UMP + dCDP in the cytosol. dCTP:uridine 5'-phosphotransferase (EC 2.7.1.48), encoded by SWOO_RS10140. KEGG R02327.
- dATP + Uridine <-> H+ + UMP + dADP in the cytosol. dATP:uridine 5'-phosphotransferase (EC 2.7.1.48), encoded by SWOO_RS10140. KEGG R01549.
- Uridine + TTP <-> H+ + UMP + dTDP in the cytosol. dTTP:uridine 5'-phosphotransferase (EC 2.7.1.48), encoded by SWOO_RS10140. KEGG R02097.
- H2O + UMP -> Phosphate + Uridine in the cytosol. Uridine 5'-monophosphate phosphohydrolase (EC 3.1.3.5), encoded by SWOO_RS10005 and SWOO_RS10000 and SWOO_RS07830. KEGG R00963.
- UTP + Uridine <-> UDP + H+ + UMP in the cytosol. UTP:uridine 5'-phosphotransferase (EC 2.7.1.48), encoded by SWOO_RS10140. KEGG R00967.
- dGTP + Uridine <-> H+ + UMP + dGDP in the cytosol. dGTP:uridine 5'-phosphotransferase (EC 2.7.1.48), encoded by SWOO_RS10140. KEGG R01880.
- GTP + Uridine <-> GDP + H+ + UMP in the cytosol. GTP:uridine 5'-phosphotransferase (EC 2.7.1.48), encoded by SWOO_RS10140. KEGG R00968.
- ATP + Uridine <-> ADP + H+ + UMP in the cytosol. ATP:uridine 5'-phosphotransferase (EC 2.7.1.48), encoded by SWOO_RS10140. KEGG R00964.
- Uridine + dUTP <-> H+ + UMP + dUDP in the cytosol. dUTP:uridine 5'-phosphotransferase (EC 2.7.1.48), encoded by SWOO_RS10140. KEGG R02332.
- ITP + Uridine <-> H+ + IDP + UMP in the cytosol. ITP:uridine 5'-phosphotransferase (EC 2.7.1.48), encoded by SWOO_RS10140. KEGG R00970.
- ITP + Cytidine <-> CMP + H+ + IDP in the cytosol. ITP:cytidine 5'-phosphotransferase (EC 2.7.1.48), encoded by SWOO_RS11840. KEGG R00962.
- dUTP + Cytidine <-> CMP + H+ + dUDP in the cytosol. dUTP:cytidine 5'-phosphotransferase (EC 2.7.1.48), encoded by SWOO_RS10140. KEGG R02372.
- ATP + dUDP <-> ADP + dUTP in the cytosol. ATP:dUDP phosphotransferase (EC 2.7.4.6), encoded by SWOO_RS09160. KEGG R02331.
- H2O + dUTP -> PPi + 2 H+ + dUMP in the cytosol. dUTP nucleotidohydrolase (EC 3.6.1.19, 3.6.1.23), encoded by SWOO_RS23410. KEGG R02100.
- ATP + Deoxyuridine <-> ADP + H+ + dUMP in the cytosol. ATP:deoxyuridine 5'-phosphotransferase (EC 2.7.1.21), encoded by SWOO_RS16645. KEGG R02099.
- H2O + dUMP -> Phosphate + Deoxyuridine in the cytosol. 2'-Deoxyuridine 5'-monophosphate phosphohydrolase (EC 3.1.3.5), encoded by (SWOO_RS10005 and SWOO_RS10000 and SWOO_RS07830) or SWOO_RS17265. KEGG R02102.
- Phosphate + Deoxyuridine <-> Uracil + deoxyribose-1-phosphate in the cytosol. deoxyuridine:orthophosphate 2-deoxy-D-ribosyltransferase (EC 2.4.2.1, 2.4.2.23, 2.4.2.3), encoded by SWOO_RS19950 and SWOO_RS17645 and SWOO_RS18255. KEGG R02484.
- Uracil + ribose-5-phosphate -> H2O + Pseudouridine 5'-phosphate in the cytosol. uracil hydro-lyase (adding D-ribose 5-phosphate;pseudouridine-5'-phosphate-forming) (EC 3.2.-.-, 4.2.1.70), encoded by (SWOO_RS24545 and SWOO_RS15395 and SWOO_RS04800 and SWOO_RS18315) or (SWOO_RS19220 and SWOO_RS05335 and SWOO_RS12185 and SWOO_RS15020 and SWOO_RS13920 and SWOO_RS10410 and SWOO_RS04675 and SWOO_RS16255 and SWOO_RS19175 and SWOO_RS17590). KEGG R01055.
- Uracil + PRPP -> PPi + H+ + UMP in the cytosol. UMP:diphosphate phospho-alpha-D-ribosyltransferase (EC 2.4.2.9), encoded by SWOO_RS14170. KEGG R00966.
- Phosphate + Uridine <-> Uracil + Ribose 1-phosphate in the cytosol. Uridine:phosphate alpha-D-ribosyltransferase (EC 2.4.2.2, 2.4.2.3), encoded by SWOO_RS23090. KEGG R01876.
- Phosphate + Thymidine <-> Thymine + deoxyribose-1-phosphate in the cytosol. thymidine:phosphate deoxy-alpha-D-ribosyltransferase (EC 2.4.2.2, 2.4.2.4), encoded by SWOO_RS18265. KEGG R01570.
- 5-10-Methylenetetrahydrofolate + dUMP -> dTMP + Dihydrofolate in the cytosol. 5,10-Methylenetetrahydrofolate:dUMP C-methyltransferase (EC 2.1.1.45), encoded by SWOO_RS06255. KEGG R02101.
- H2O + dTMP -> Phosphate + Thymidine in the cytosol. Thymidylate 5'-phosphohydrolase (EC 3.1.3.35, 3.1.3.5), encoded by SWOO_RS10005 and SWOO_RS10000 and SWOO_RS07830. KEGG R01569.
- ATP + Thymidine <-> ADP + H+ + dTMP in the cytosol. ATP:thymidine 5'-phosphotransferase (EC 2.7.1.21), encoded by SWOO_RS16645. KEGG R01567.
- ATP + H+ + dTMP <-> ADP + dTDP in the cytosol. ATP:dTMP phosphotransferase (EC 2.7.4.12, 2.7.4.13, 2.7.4.9), encoded by SWOO_RS10155 and SWOO_RS02935. KEGG R02094.
- TTP + Cytidine <-> CMP + H+ + dTDP in the cytosol. dTTP:cytidine 5'-phosphotransferase (EC 2.7.1.48), encoded by SWOO_RS10140. KEGG R02096.
- ATP + dTDP <-> ADP + TTP in the cytosol. ATP:dTDP phosphotransferase (EC 2.7.4.6), encoded by SWOO_RS09160. KEGG R02093.
- dGTP + Cytidine <-> CMP + H+ + dGDP in the cytosol. dGTP:cytidine 5'-phosphotransferase (EC 2.7.1.48), encoded by SWOO_RS10140. KEGG R02091.
- H2O + H+ + Cytidine <-> NH3 + Uridine in the cytosol. Cytidine aminohydrolase (EC 3.5.4.5), encoded by SWOO_RS10485. KEGG R01878.
- dATP + Cytidine <-> CMP + H+ + dADP in the cytosol. dATP:cytidine 5'-phosphotransferase (EC 2.7.1.48), encoded by SWOO_RS10140. KEGG R01548.
- NADPH + H+ + trdox <-> NADP + trdrd in the cytosol. NADPH:oxidized-thioredoxin oxidoreductase (EC 1.6.4.5, 1.8.1.9), encoded by SWOO_RS12725. KEGG R02016.
- CTP + trdrd -> H2O + dCTP + trdox in the cytosol. 2'-Deoxyuridine 5'-triphosphate:oxydized-thioredoxin 2'-oxidoreductase (EC 1.17.4.2), encoded by SWOO_RS15715. KEGG R02022.
- UTP + trdrd -> H2O + dUTP + trdox in the cytosol. 2'-Deoxyuridine 5'-triphosphate:oxydized-thioredoxin 2'-oxidoreductase (EC 1.17.4.2), encoded by SWOO_RS15715. KEGG R02023.
- UDP + trdrd -> H2O + dUDP + trdox in the cytosol. 2'-Deoxyuridine 5'-diphosphate:oxidized-thioredoxin 2'-oxidoreductase (EC 1.17.4.1), encoded by SWOO_RS11800 or SWOO_RS11805. KEGG R02018.
- ATP + CDP <-> ADP + CTP in the cytosol. ATP:CDP phosphotransferase (EC 2.7.4.6), encoded by SWOO_RS09160. KEGG R00570.
- ATP + NH3 + UTP <-> ADP + Phosphate + CTP + 2 H+ in the cytosol. UTP:ammonia ligase(ADP-forming) (EC 6.3.4.2), encoded by SWOO_RS17295. KEGG R00571.
- H2O + dCMP -> Phosphate + Deoxycytidine in the cytosol. 2'-Deoxycytidine 5'-monophosphate phosphohydrolase (EC 3.1.3.-, 3.1.3.5), encoded by SWOO_RS10005 and SWOO_RS10000 and SWOO_RS07830. KEGG R01664.
- H2O + H+ + Deoxycytidine -> NH3 + Deoxyuridine in the cytosol. Deoxycytidine aminohydrolase (EC 3.5.4.14, 3.5.4.5), encoded by SWOO_RS10485. KEGG R02485.
- H2O + H+ + Cytosine -> NH3 + Uracil in the cytosol. Cytosine aminohydrolase (EC 3.5.4.1), encoded by SWOO_RS09505. KEGG R00974.
- H2O + UDP-glucose -> 2 H+ + Glucose-1-phosphate + UMP in the cytosol. UDP-glucose glucophosphohydrolase (EC 3.6.1.45, 3.6.1.8, 3.6.1.9), encoded by SWOO_RS10005 and SWOO_RS10000. KEGG R00287.
- H2O + H+ + dCMP -> NH3 + dUMP in the cytosol. dCMP aminohydrolase (EC 3.5.4.12), encoded by SWOO_RS20250. KEGG R01663.
- PRPP + Orotate -> PPi + H+ + Orotidylic acid in the cytosol. Orotidine-5'-phosphate:diphosphate phospho-alpha-D-ribosyl-transferase (EC 2.4.2.10), encoded by SWOO_RS23430. KEGG R01870.
- H+ + Orotidylic acid -> CO2 + UMP in the cytosol. orotidine-5'-phosphate carboxy-lyase (UMP-forming) (EC 4.1.1.23), encoded by SWOO_RS11865. KEGG R00965.
- H2O + S-Dihydroorotate <-> H+ + N-Carbamoyl-L-aspartate in the cytosol. (S)-Dihydroorotate amidohydrolase (EC 3.5.2.3), encoded by SWOO_RS19365. KEGG R01993.
- H2O + 2',3'-Cyclic CMP -> H+ + 3'-CMP in the cytosol. 2',3'-Cyclic CMP 3'-nucleotidohydrolase (EC 3.1.4.16), encoded by SWOO_RS09880. KEGG R03929.
- H2O + CMP -> Phosphate + Cytidine in the cytosol. Cytidine-5'-monophosphate phosphohydrolase (EC 3.1.3.5, 3.1.3.91), encoded by SWOO_RS10005 and SWOO_RS10000 and SWOO_RS07830. KEGG R00511.
- GTP + Cytidine <-> GDP + CMP + H+ in the cytosol. GTP:cytidine 5'-phosphotransferase (EC 2.7.1.-, 2.7.1.48), encoded by SWOO_RS10140. KEGG R00517.
- ATP + Cytidine <-> ADP + CMP + H+ in the cytosol. ATP:cytidine 5'-phosphotransferase (EC 2.7.1.-, 2.7.1.213, 2.7.1.48), encoded by SWOO_RS10140. KEGG R00513.
- UTP + Cytidine <-> UDP + CMP + H+ in the cytosol. UTP:cytidine 5'-phosphotransferase (EC 2.7.1.48), encoded by SWOO_RS10140. KEGG R00516.
- H2O + 2',3'-Cyclic UMP -> H+ + 3'-UMP in the cytosol. 2',3'-Cyclic UMP 3'-nucleotidohydrolase (EC 3.1.4.16), encoded by SWOO_RS09880. KEGG R03538.
- H2O + H+ + 5-Methylcytosine -> NH3 + Thymine in the cytosol. 5-Methylcytosine aminohydrolase (EC 3.5.4.1), encoded by SWOO_RS09505. KEGG R01411.
- H2O + 2 ATP + L-Glutamine + H2CO3 -> 2 ADP + Phosphate + L-Glutamate + 2 H+ + Carbamoylphosphate in the cytosol. hydrogen-carbonate:L-glutamine amido-ligase (ADP-forming, carbamate-phosphorylating) (EC 6.3.5.5), encoded by SWOO_RS18420 and SWOO_RS18415. KEGG R00575.
- L-Aspartate + Carbamoylphosphate -> Phosphate + H+ + N-Carbamoyl-L-aspartate in the cytosol. Carbamoyl-phosphate:L-aspartate carbamoyltransferase (EC 2.1.3.2), encoded by SWOO_RS05965. KEGG R01397.
- ATP + UDP <-> ADP + UTP in the cytosol. ATP:UDP phosphotransferase (EC 2.7.4.6), encoded by SWOO_RS09160. KEGG R00156.
- H2O + ATP + L-Glutamine + UTP -> ADP + Phosphate + L-Glutamate + CTP + 2 H+ in the cytosol. UTP:L-glutamine amido-ligase (ADP-forming) (EC 6.3.4.2), encoded by SWOO_RS17295. KEGG R00573.